Cardiolipin Biosynthesis CL(14:0/20:4(5Z,8Z,11Z,14Z)/14:0/20:2(11Z,14Z)) (SMP0202053)

Organism: Homo sapiens
Category: Metabolite Pathway / Metabolic

Description
Cardiolipin (CL) is an important component of the inner mitochondrial membrane where it constitutes about 20% of the total lipid composition. It is essential for the optimal function of numerous enzymes that are involved in mitochondrial energy metabolism (Wikipedia). Cardiolipin biosynthesis occurs mainly in the mitochondria, but there also exists an alternative synthesis route for CDP-diacylglycerol that takes place in the endoplasmic reticulum. This second route may supplement this pathway. All membrane-localized enzymes are coloured dark green in the image. First, dihydroxyacetone phosphate (or glycerone phosphate) from glycolysis is used by the cytosolic enzyme glycerol-3-phosphate dehydrogenase [NAD(+)] to synthesize sn-glycerol 3-phosphate. Second, the mitochondrial outer membrane enzyme glycerol-3-phosphate acyltransferase esterifies an acyl-group to the sn-1 position of sn-glycerol 3-phosphate to form 1-acyl-sn-glycerol 3-phosphate (lysophosphatidic acid or LPA). Third, the enzyme 1-acyl-sn-glycerol-3-phosphate acyltransferase converts LPA into phosphatidic acid (PA or 1,2-diacyl-sn-glycerol 3-phosphate) by esterifying an acyl-group to the sn-2 position of the glycerol backbone. PA is then transferred to the inner mitochondrial membrane to continue cardiolipin synthesis. Fourth, magnesium-dependent phosphatidate cytidylyltransferase catalyzes the conversion of PA into CDP-diacylglycerol. Fifth, CDP-diacylglycerol--glycerol-3-phosphate 3-phosphatidyltransferase synthesizes phosphatidylglycerophosphate (PGP). Sixth, phosphatidylglycerophosphatase and protein-tyrosine phosphatase dephosphorylates PGP to form phosphatidylglycerol (PG). Last, cardiolipin synthase catalyzes the synthesis of cardiolipin by transferring a phosphatidyl group from a second CDP-diacylglycerol to PG. It requires a divalent metal cation cofactor.

References
PMID 16678169, PMID 21173190, PMID 22409430, PMID 16460752, PMID 24549054, PMID 7772607, PMID 14702039, PMID 17974005